Terpenoid backbone biosynthesis in Ruminiclostridium sp KB18
Subsystem of AGORA2 Ruminiclostridium sp KB18, a genome-scale metabolic model of Ruminiclostridium sp KB18, version 2.01. It holds 11 reactions and 8 genes.

reaction | equation | compartment | EC | gene rule | PMID
1-deoxy-D-xylulose 5-phosphate synthase | Glyceraldehyde 3-phosphate + proton + Pyruvate => Carbon dioxide + 1-deoxy-D-xylulose 5-phosphate | cytosol | 4.1.3.37 | A4V00_RS18340 | -
1-deoxy-D-xylulose reductoisomerase, reversible | 1-deoxy-D-xylulose 5-phosphate + proton + Nicotinamide adenine dinucleotide phosphate - reduced <=> 2-C-methyl-D-erythritol 4-phosphate + Nicotinamide adenine dinucleotide phosphate | cytosol | 1.1.1.267 | A4V00_RS17020 | -
2-C-methyl-D-erythritol 4-phosphate cytidylyltransferase | 2-C-methyl-D-erythritol 4-phosphate + CTP + proton => 4-(cytidine 5-diphospho)-2-C-methyl-D-erythritol + Diphosphate | cytosol | 2.7.7.60 | A4V00_RS01775 | -
4-(cytidine 5-diphospho)-2-C-methyl-D-erythritol kinase | 4-(cytidine 5-diphospho)-2-C-methyl-D-erythritol + ATP => 2-phospho-4-(cytidine 5-diphospho)-2-C-methyl-D-erythritol + ADP + proton | cytosol | 2.7.1.148 | A4V00_RS13050 | -
2-C-methyl-D-erythritol 2,4-cyclodiphosphate synthase | 2-phospho-4-(cytidine 5-diphospho)-2-C-methyl-D-erythritol => 2-C-methyl-D-erythritol 2,4-cyclodiphosphate + CMP | cytosol | 4.6.1.12 | A4V00_RS13000 | -
2C-methyl-D-erythritol 2,4 cyclodiphosphate dehydratase | 2-C-methyl-D-erythritol 2,4-cyclodiphosphate + Nicotinamide adenine dinucleotide - reduced => 1-hydroxy-2-methyl-2-(E)-butenyl 4-diphosphate + Water + Nicotinamide adenine dinucleotide | cytosol | 1.17.7.1 | A4V00_RS17030 | -
1-hydroxy-2-methyl-2-(E)-butenyl 4-diphosphate reductase (dmpp) | 1-hydroxy-2-methyl-2-(E)-butenyl 4-diphosphate + proton + Nicotinamide adenine dinucleotide - reduced => Dimethylallyl diphosphate + Water + Nicotinamide adenine dinucleotide | cytosol | 1.17.1.2 | - | -
geranylgeranyltranstransferase | 2-trans,6-trans,10-trans-geranylgeranyl diphosphate(3-) + Isopentenyl diphosphate => all-trans-Pentaprenyl diphosphate + Diphosphate | cytosol | 2.5.1.81 | A4V00_RS08350 or A4V00_RS07955 | -
trans-pentaprenyltranstransferase | Isopentenyl diphosphate + all-trans-Pentaprenyl diphosphate => all-trans-Hexaprenyl diphosphate + Diphosphate | cytosol | 2.5.1.90 | A4V00_RS07955 or A4V00_RS08350 | -
trans-hexaprenyltranstransferase | all-trans-Hexaprenyl diphosphate + Isopentenyl diphosphate => all-trans-Heptaprenyl diphosphate + Diphosphate | cytosol | 2.5.1.30 | (A4V00_RS07955 or A4V00_RS08350) and unknown gene | -
all-trans-Heptaprenyltransferase | all-trans-Heptaprenyl diphosphate + Isopentenyl diphosphate => all-trans-Octaprenyl diphosphate + Diphosphate | cytosol | 2.5.1.90 | - | -